A KEGG organism pathway
Organism: Helicobacter pylori P12 (Prokaryotes > Bacteria > Campylobacterota > Helicobacter)
The steps and any description are KEGG's general ones. This genome's genes are matched to them by orthology.

Reaction sequence 1
1. Pimeloyl-[acyl-carrier protein] => 8-Amino-7-oxononanoate. Pimeloyl-[acyl-carrier protein] + L-Alanine <=> 8-Amino-7-oxononanoate + Acyl-carrier protein + CO2 (R10124, EC 2.3.1.47). Catalysed by 8-amino-7-oxononanoate synthase: bioF (HPP12_0605).
2. New starting compound: Pimeloyl-CoA => 8-Amino-7-oxononanoate. Pimeloyl-CoA + L-Alanine <=> 8-Amino-7-oxononanoate + CoA + CO2 (R03210, EC 2.3.1.47). Catalysed by 8-amino-7-oxononanoate synthase: bioF.
3. 8-Amino-7-oxononanoate => 7,8-Diaminononanoate. S-Adenosyl-L-methionine + 8-Amino-7-oxononanoate <=> S-Adenosyl-4-methylthio-2-oxobutanoate + 7,8-Diaminononanoate (R03231, EC 2.6.1.62). Catalysed by adenosylmethionine---8-amino-7-oxononanoate aminotransferase: bioA (HPP12_0972).
4. 7,8-Diaminononanoate => Dethiobiotin. ATP + 7,8-Diaminononanoate + CO2 <=> ADP + Orthophosphate + Dethiobiotin (R03182, EC 6.3.3.3). Catalysed by dethiobiotin synthetase: bioD (HPP12_0025).
5. Dethiobiotin => Biotin. Dethiobiotin + Sulfur donor + 2 S-Adenosyl-L-methionine + 2 e- + 2 H+ <=> Biotin + 2 L-Methionine + 2 5'-Deoxyadenosine (R01078, EC 2.8.1.6). Catalysed by biotin synthase: bioB (HPP12_1379).

Reaction sequence 2 (genes listed for only part of it)
1. Malonyl-[acyl-carrier protein] => Malonyl-[acp] methyl ester. S-Adenosyl-L-methionine + Malonyl-[acyl-carrier protein] <=> S-Adenosyl-L-homocysteine + Malonyl-[acp] methyl ester (R09543, EC 2.1.1.197). Catalysed by malonyl-CoA O-methyltransferase: bioC (HPP12_1220).
2. Malonyl-[acp] methyl ester => 3-Ketoglutaryl-[acp] methyl ester. Malonyl-[acp] methyl ester + Malonyl-[acyl-carrier protein] <=> 3-Ketoglutaryl-[acp] methyl ester + CO2 + Acyl-carrier protein (R10115, EC 2.3.1.179). Catalysed by 3-oxoacyl-[acyl-carrier-protein] synthase II: HPP12_0565.
3. 3-Ketoglutaryl-[acp] methyl ester => 3-Hydroxyglutaryl-[acp] methyl ester. 3-Ketoglutaryl-[acp] methyl ester + NADPH + H+ <=> 3-Hydroxyglutaryl-[acp] methyl ester + NADP+ (R10116, EC 1.1.1.100). Catalysed by 3-oxoacyl-[acyl-carrier protein] reductase: fabG (HPP12_0567).
4. 3-Hydroxyglutaryl-[acp] methyl ester => Enoylglutaryl-[acp] methyl ester. 3-Hydroxyglutaryl-[acp] methyl ester <=> Enoylglutaryl-[acp] methyl ester + H2O (R10117, EC 4.2.1.59). Catalysed by 3-hydroxyacyl-[acyl-carrier-protein] dehydratase: fabZ (HPP12_1371).
5. Enoylglutaryl-[acp] methyl ester => Glutaryl-[acp] methyl ester. Enoylglutaryl-[acp] methyl ester + NADPH + H+ <=> Glutaryl-[acp] methyl ester + NADP+ (R10118, EC 1.3.1.10). Catalysed by enoyl-[acyl-carrier protein] reductase I: fabI (HPP12_0196).
6. Glutaryl-[acp] methyl ester => 3-Ketopimeloyl-[acp] methyl ester. Glutaryl-[acp] methyl ester + Malonyl-[acyl-carrier protein] <=> 3-Ketopimeloyl-[acp] methyl ester + CO2 + Acyl-carrier protein (R10119, EC 2.3.1.179). Catalysed by 3-oxoacyl-[acyl-carrier-protein] synthase II: HPP12_0565.
7. 3-Ketopimeloyl-[acp] methyl ester => 3-Hydroxypimeloyl-[acp] methyl ester. 3-Ketopimeloyl-[acp] methyl ester + NADPH + H+ <=> 3-Hydroxypimeloyl-[acp] methyl ester + NADP+ (R10120, EC 1.1.1.100). Catalysed by 3-oxoacyl-[acyl-carrier protein] reductase: fabG.
8. 3-Hydroxypimeloyl-[acp] methyl ester => Enoylpimeloyl-[acp] methyl ester. 3-Hydroxypimeloyl-[acp] methyl ester <=> Enoylpimeloyl-[acp] methyl ester + H2O (R10121, EC 4.2.1.59). Catalysed by 3-hydroxyacyl-[acyl-carrier-protein] dehydratase: fabZ.
9. Enoylpimeloyl-[acp] methyl ester => Pimeloyl-[acyl-carrier protein] methyl ester. Enoylpimeloyl-[acp] methyl ester + NADPH + H+ <=> Pimeloyl-[acyl-carrier protein] methyl ester + NADP+ (R10122, EC 1.3.1.10). Catalysed by enoyl-[acyl-carrier protein] reductase I: fabI.
10. Pimeloyl-[acyl-carrier protein] methyl ester => Pimeloyl-[acyl-carrier protein]. Reaction R09725. No gene is listed for this step.

Further reactions
- 8-Amino-7-(carboxyamino)nonanoate => Dethiobiotin. 8-Amino-7-(carboxyamino)nonanoate + ATP <=> Dethiobiotin + ADP + Orthophosphate (R12934, EC 6.3.3.3). Catalysed by dethiobiotin synthetase: bioD.
- Biotin => Biotinyl-5'-AMP. ATP + Biotin <=> Diphosphate + Biotinyl-5'-AMP (R01074, EC 6.3.4.15). Catalysed by BirA family transcriptional regulator, biotin operon repressor / biotin---[acetyl-CoA-carboxylase] ligase: HPP12_1106.
- Biotinyl-5'-AMP => Holo-[carboxylase]. Biotinyl-5'-AMP + Apo-[carboxylase] <=> AMP + Holo-[carboxylase] (R05145, EC 6.3.4.15). Catalysed by BirA family transcriptional regulator, biotin operon repressor / biotin---[acetyl-CoA-carboxylase] ligase: HPP12_1106.

Name of this pathway: Biotin metabolism - Helicobacter pylori P12
KEGG pathway hpp00780
Class: Metabolism > Metabolism of cofactors and vitamins

Biotin (vitamin H or vitamin B7) is the essential cofactor of biotin-dependent carboxylases, such as pyruvate carboxylase and acetyl-CoA carboxylase. Mammals cannot synthesize biotin, while in bacteria, fungi, and plants it is synthesized from pimelate thioester through different pathways. In E. coli and many organisms, pimelate thioester is derived from malonyl-ACP. The pathway starts with the methylation to malonyl-ACP methyl ester, followed by the fatty acid chain elongation cycle to form pimeloyl-ACP methyl ester, which is then demethylated to form pimeloyl-ACP. Pimeloyl-ACP is converted to biotin through the final four steps in the biotin bicyclic ring assembly, which are conserved among biotin-producing organisms. In B. subtilis, biotin is derived from pimeloyl-ACP formed by oxidative cleavage of long-chain acyl-ACPs. Some bacteria synthesize biotin from pimeloyl-CoA derived from pimelate. Biotin is covalently attached to biotin-dependent carboxylase by biotin protein ligase, also known as holocarboxylase synthase in mammals, to form an active holocarboxylase. After degradation of the biotinylated carboxylase into biocytin, it is further degraded by biotinidase to release free biotin, which is recycled in holocarboxylase synthesis. Biotin is catabolized by beta-oxidation of the valeric acid side chain or oxidation of sulfur in the heterocyclic ring.

Modules complete in this genome
- Biotin biosynthesis, pimeloyl-ACP/CoA => biotin (M00123)
